One subsystem of tmpcompute (MatheusAmorim7/archivesforfastcore), a genome-scale metabolic model of an organism or community that the file does not name: 3 reactions.
The model file names no subsystems; reactions are grouped by the subsystem or pathway that their identifiers have in BiGG, VMH, KEGG or MetaCyc, so a group may be only a fragment of its pathway.

1. r0527
   H2O(c) + Nicotinamide_D-ribonucleotide(c) <-> Nicotinate_ribonucleotide(c) + NH3(c)  (cyto)

2. r0391
   Nicotinate_ribonucleotide(c) + PPi(c) <-> Nicotinate(c) + PRPP(c)  (cyto)

3. r0584
   H2O(c) + Deamido-NAD(c) <-> AMP(c) + Nicotinate_ribonucleotide(c)  (cyto)

Subsystem: NAD Metabolism